Aminobenzoate degradation in Lacticaseibacillus casei DSM 20011 = JCM 1134 = ATCC 393
Subsystem of 219334.4 (emmamglass/ProbioticsAndWomensHealth), a genome-scale metabolic model of Lacticaseibacillus casei DSM 20011 = JCM 1134 = ATCC 393. It holds 5 reactions and 8 genes.
The model file names no subsystems; reactions are grouped by the subsystem or pathway that their identifiers have in BiGG, VMH, KEGG or MetaCyc, so a group may be only a fragment of its pathway.
The model names genes by KEGG entries, such as lrl:LC705_01706. These are probably homologs, not this organism's own genes.

1. Benzoyl phosphate phosphohydrolase, EC 3.6.1.7
   Benzoyl phosphate + H2O => Benzoate + Phosphate + H+  (cytosol)
   Genes: lrl:LC705_01706

2. Acylamide aminohydrolase, EC 3.5.1.4
   Benzamide + H2O => NH3 + Benzoate  (cytosol)
   Genes: vei:Veis_0353 or lrl:LC705_02282 or lagg:B0E33_10030

3. vanillin:NAD oxidoreductase, EC 1.2.1.67
   Vanillin + H2O + NAD <=> Vanillate + NADH + 2 H+  (cytosol)
   Genes: pstg:E8M01_18255 or phr:C6569_00880

4. 4-Nitrophenylphosphatase, EC 3.1.3.1, 3.1.3.2, 3.1.3.41
   4-Nitrophenyl phosphate + H2O <=> PNP + Phosphate  (cytosol)
   Genes: lcz:LCAZH_0767

5. rxn07541, EC 1.7.1.-
   o-Nitrobenzoate + 2 NADPH + 2 H+ <=> o-Hydroxylaminobenzoate + H2O + 2 NADP  (cytosol)
   Genes: ag:BAF56676